One subsystem of EMBL GEMs Corynebacterium accolens ATCC 49725, a genome-scale metabolic model of Corynebacterium accolens ATCC 49725: 3 reactions and 3 genes.
The model file names no subsystems; reactions are grouped by the subsystem or pathway that their identifiers have in BiGG, VMH, KEGG or MetaCyc, so a group may be only a fragment of its pathway.

1. HPA permease
   H+ [periplasm] + 3 Hydroxyphenylacetic acid [periplasm] → H+ [cytosol] + 3 Hydroxyphenylacetic acid [cytosol]
   Genes: CACC_RS10995

2. HPA monooxygenase, EC 1.14.14.9
   H+ + Nicotinamide adenine dinucleotide - reduced + O2 + 3 Hydroxyphenylacetic acid → H2O + Nicotinamide adenine dinucleotide + 3-4-Dihydroxyphenylacetate  (cytosol)
   Genes: thiM and CACC_RS06110

3. Phenylacetic acid transport via outer membrane porin
   Phenylacetic acid [extracellular space] ⇌ Phenylacetic acid [periplasm]

Genes: CACC_RS10995, thiM, CACC_RS06110

Subsystem: Aromatic Acid Breakdown